AGORA2 Streptococcus agalactiae str Gottschalk 13227: Tetrahydrobiopterin metabolism
Organism: Streptococcus agalactiae str Gottschalk 13227
4 reactions and 4 genes.

- GTP + H2O => 7,8-dihydroneopterin 3-triphosphate(4-) + Formate + H+ in the cytosol. GTP Cyclohydrolase I (EC 3.5.4.16), encoded by 1105238.3.359_1.peg.
- 4a-hydroxytetrahydrobiopterin => 6,7-dihydrobiopterin + H2O in the cytosol. Tetrahydrobiopterin-4A-Carbinolamine Dehydratase, encoded by WP_000403414.1.
- 6,7-dihydrobiopterin + H+ + NADH => NAD+ + 5,6,7,8-tetrahydrobiopterin in the cytosol. 6, 7-Dihydropteridine Reductase (EC 1.5.1.34), encoded by SAG0210_RS116975 or SAG0210_RS111595.
- 6,7-dihydrobiopterin + H+ + NADPH => NADP+ + 5,6,7,8-tetrahydrobiopterin in the cytosol. NADPH:6, 7-Dihydropteridine Oxidoreductase Ec:1.5.1.34, encoded by SAG0210_RS111595 or SAG0210_RS116975.